Cell wall biosynthesis in Slackia exigua ATCC 700122
Subsystem of AGORA 1.03 Slackia exigua ATCC 700122, a genome-scale metabolic model of Slackia exigua ATCC 700122. It holds 47 reactions and 23 genes.

1. R07384
   CMP + 2 H+ + Plasmenylethanolamine ⇌ 1-Alkenyl-2-acylglycerol + CDP-ethanolamine(1-)  (cytosol)
   Genes: g.2778.peg.1011

2. CDP-glycerol polyglycerophosphate glycerophosphotransferase
   N-Acetyl-beta-D-mannosaminyl-1,4-N-acetyl-D- glucosaminyldiphosphoundecaprenol + 45 CDPglycerol ⇌ 45 CMP + 45 H+ + Prenol-45n teichoic acid  (cytosol)
   Genes: g.2778.peg.786 and unknown gene

3. D-alanine-polyphosphoribitol ligase
   45 D-alanine + 45 ATP + Prenol-45n teichoic acid → 45 AMP + 45 H2O + 45 Diphosphate + Prenol-45n teichoic acid-alanine substituted  (cytosol)
   Genes: unknown gene and g.2778.peg.1127 and unknown genes

4. Teichoic acid D-alanine substituted export
   Peptidoglycan polymer (n-1 subunits) + Prenol-45n teichoic acid-alanine substituted ⇌ glycerol teichoic acid (n=45), linked, D-ala substituted + Undecaprenyl phosphate  (cytosol)
   Genes: g.2778.peg.1621 and g.2778.peg.1295

5. UDP-N-acetylglucosamine:undecaprenylphosphate N-acetylglucosamine -1-phosphate transferase
   UDP-N-acetyl-alpha-D-glucosamine(2-) + Undecaprenyl phosphate → UMP + Undecaprenyl diphospho N-acetyl-glucosamine  (cytosol)
   Genes: g.2778.peg.1542

6. phospho-N-acetylmuramoyl-pentapeptide-transferase (gamma-glutamate), EC 2.7.8.13
   UDP-N-acetylmuramoyl-L-alanyl-gamma-D-glutamyl-L-lysyl-D-alanyl-D-alanine + Undecaprenyl phosphate → Undecaprenyl-diphospho-N-acetylmuramoyl-L-alanyl-gamma-D-glutamyl-L-lysyl-D-alanyl-D-alanine + UMP  (cytosol)
   Genes: g.2778.peg.1011

7. UDP-N-acetylglucosamine-N-acetylmuramyl-(pentapeptide)pyrophosphoryl-undecaprenol N-acetylglucosamine transferase, EC 2.4.1.227
   Undecaprenyl-diphospho-N-acetylmuramoyl-L-alanyl-gamma-D-glutamyl-L-lysyl-D-alanyl-D-alanine + UDP-N-acetyl-alpha-D-glucosamine(2-) → H+ + Undecaprenyl-diphospho-N-acetylmuramoyl-(N-acetylglucosamine)-L-alanyl-gamma-D-glutamyl-L-lysyl-D-alanyl-D-alanine + UDP  (cytosol)
   Genes: g.2778.peg.1593

8. glutamine synthetase (uaaGgla), EC 6.3.1.2, 6.3.5.-
   ATP + Ammonium + Undecaprenyl-diphospho-N-acetylmuramoyl-(N-acetylglucosamine)-L-alanyl-gamma-D-glutamyl-L-lysyl-D-alanyl-D-alanine → ADP + H+ + phosphate + Undecaprenyl-diphospho-N-acetylmuramoyl-(N-acetylglucosamine)-L-alanyl-D-isoglutaminyl-L-lysyl-D-alanyl-D-alanine  (cytosol)
   Genes: g.2778.peg.626

9. phospho-N-acetylmuramoyl-pentapeptide-transferase (meso-2,6-diaminopimelate), EC 2.7.8.13
   Undecaprenyl phosphate + UDP-N-acetylmuramoyl-L-alanyl-D-glutamyl-meso-2,6-diaminopimeloyl-D-alanyl-D-alanine → Undecaprenyl-diphospho-N-acetylmuramoyl-L-alanyl-D-glutamyl-meso-2,6-diaminopimeloyl-D-alanyl-D-alanine + UMP  (cytosol)
   Genes: g.2778.peg.1011

10. UDP-N-acetylglucosamine-N-acetylmuramyl-(pentapeptide)pyrophosphoryl-undecaprenol N-acetylglucosamine transferase, EC 2.4.1.227
   UDP-N-acetyl-alpha-D-glucosamine(2-) + Undecaprenyl-diphospho-N-acetylmuramoyl-L-alanyl-D-glutamyl-meso-2,6-diaminopimeloyl-D-alanyl-D-alanine → H+ + Undecaprenyl-diphospho-N-acetylmuramoyl-(N-acetylglucosamine)-L-ala-D-glu-meso-2,6-diaminopimeloyl-D-ala-D-ala + UDP  (cytosol)
   Genes: g.2778.peg.1593

11. glutamine synthetase (uaagmda), EC 6.3.1.2
   ATP + Ammonium + Undecaprenyl-diphospho-N-acetylmuramoyl-(N-acetylglucosamine)-L-ala-D-glu-meso-2,6-diaminopimeloyl-D-ala-D-ala → ADP + H+ + phosphate + Undecaprenyl-diphospho-N-acetylmuramoyl-(N-acetylglucosamine)-L-alanyl-D-glutaminyl-meso-2,6-diaminopimeloyl-D-alanyl-D-alanine  (cytosol)
   Genes: g.2778.peg.626

12. Peptidoglycan subunit synthesis
   Peptidoglycan polymer (n-1 subunits) + H+ + Undecaprenyl-diphospho-N-acetylmuramoyl-(N-acetylglucosamine)-L-ala-D-glu-meso-2,6-diaminopimeloyl-D-ala-D-ala → Peptidoglycan polymer (n subunits) + CO2 + Undecaprenyl diphosphate  (cytosol)
   Genes: g.2778.peg.1215

13. undecaprenyl-diphosphatase
   H2O + Undecaprenyl diphosphate → H+ + phosphate + Undecaprenyl phosphate  (cytosol)
   Genes: g.2778.peg.1267

14. Teichoic acid glucose substituted export
   Peptidoglycan polymer (n-1 subunits) + Prenol-45n teichoic acid-glucose substituted ⇌ glycerol teichoic acid (n=45), linked, glucose substituted + Undecaprenyl phosphate  (cytosol)
   Genes: g.2778.peg.1621 and g.2778.peg.1295

15. Teichoic acid unsubstituted export
   Peptidoglycan polymer (n-1 subunits) + Prenol-45n teichoic acid ⇌ glycerol teichoic acid (n=45), linked, unsubstituted + Undecaprenyl phosphate  (cytosol)
   Genes: g.2778.peg.1295 and g.2778.peg.1621

16. Ethanolamine ammonia-lyase, EC 4.3.1.7
   Ethanolamine → acetaldehyde + Ammonium  (cytosol)
   Genes: g.2778.peg.178

17. glucosamine-1-phosphate N-acetyltransferase, EC 2.3.1.157, 2.3.1.4
   Acetyl-CoA + D-Glucosamine 1-phosphate → N-Acetyl-D-glucosamine 1-phosphate + CoA + H+  (cytosol)
   Genes: 649764.3.peg.1707

18. glutamine synthetase (uaaAgld), EC 6.3.1.2
   ATP + Ammonium + Undecaprenyl-diphospho-N-acetylmuramoyl-(N-acetylglucosamine)-L-alanyl-D-glutamyl-L-lysyl-D-alanyl-D-alanine → ADP + H+ + phosphate + Undecaprenyl-diphospho-N-acetylmuramoyl-(N-acetylglucosamine)-L-alanyl-D-glutaminyl-L-lysyl-D-alanyl-D-alanine  (cytosol)
   Genes: g.2778.peg.626

19. Hexadecanoyl(palmitoyl)-glycerol-3-phosphate O-acyltransferase
   Glycerol 3-phosphate + fa6coa,Iso-C16:0 CoA Isohexadecanoyl-CoA ⇌ 1-hexadecanoyl-sn-glycerol 3-phosphate + CoA  (cytosol)
   Genes: g.2778.peg.718 and g.2778.peg.1306

20. phosphoglucosamine mutase, EC 5.4.2.10
   D-Glucosamine 1-phosphate ⇌ D-Glucosamine 6-phosphate  (cytosol)
   Genes: 649764.3.peg.1561 or 649764.3.peg.1708

21. Stearoyl-glycerol-3-phosphate O-acyltransferase
   Glycerol 3-phosphate + Stearoyl-CoA (n-C18:0CoA) → 1-octadecanoyl-sn-glycerol 3-phosphate + CoA  (cytosol)
   Genes: g.2778.peg.1306 and g.2778.peg.718

22. Tetradecanoyl-CoA(myristoyl)-glycerol-3-phosphate O-acyltransferase
   Glycerol 3-phosphate + Tetradecanoyl-CoA (n-C14:0CoA) ⇌ 1-tetradecanoyl-sn-glycerol 3-phosphate + CoA  (cytosol)
   Genes: g.2778.peg.1306 and g.2778.peg.718

23. DTDP-4-Dehydrorhamnose 3, 5-Epimerase, EC 5.1.3.13
   dTDP-4-dehydro-6-deoxy-alpha-D-glucose(2-) → dTDP-4-dehydro-6-deoxy-L-mannose(2-)  (cytosol)
   Genes: unknown gene

24. myristoyl-lipoteichoic acid synthesis (n=24), linked, unsubstituted
   24 CDPglycerol + Diglucosyl-1,2 dimyristoylglycerol ⇌ 24 CMP + 24 H+ + Myristoyllipoteichoic acid (n=24), linked, unsubstituted  (cytosol)
   Genes: g.2778.peg.786

25. myristoyl-lipoteichoic acid synthesis (n=24), linked, N-acetylglucosamine substituted
   Myristoyllipoteichoic acid (n=24), linked, unsubstituted + 24 UDP-N-acetyl-alpha-D-glucosamine(2-) ⇌ 24 H+ + Myristoyllipoteichoic acid (n=24), linked, N-acetyl-D-glucosamine + 24 UDP  (cytosol)
   Genes: g.2778.peg.1542

26. palmitoyl-lipoteichoic acid synthesis (n=24), linked, unsubstituted
   24 CDPglycerol + Diglucosyl-1,2 dipalmitoylglycerol ⇌ 24 CMP + 24 H+ + Palmitoyllipoteichoic acid (n=24), linked, unsubstituted  (cytosol)
   Genes: g.2778.peg.786

27. palmitoyl-lipoteichoic acid synthesis (n=24), linked, N-acetylglucosamine substituted
   Palmitoyllipoteichoic acid (n=24), linked, unsubstituted + 24 UDP-N-acetyl-alpha-D-glucosamine(2-) ⇌ 24 H+ + Palmitoyllipoteichoic acid (n=24), linked, N-acetyl-D-glucosamine + 24 UDP  (cytosol)
   Genes: g.2778.peg.1542

28. stearoyl-lipoteichoic acid synthesis (n=24), linked, unsubstituted
   24 CDPglycerol + Diglucosyl-1,2 distearoylglycerol ⇌ 24 CMP + 24 H+ + Stearoyllipoteichoic acid (n=24), linked, unsubstituted  (cytosol)
   Genes: g.2778.peg.786

29. stearoyl-lipoteichoic acid synthesis (n=24), linked, N-acetylglucosamine substituted
   Stearoyllipoteichoic acid (n=24), linked, unsubstituted + 24 UDP-N-acetyl-alpha-D-glucosamine(2-) ⇌ 24 H+ + Stearoyllipoteichoic acid (n=24), linked, N-acetyl-D-glucosamine + 24 UDP  (cytosol)
   Genes: g.2778.peg.1542

30. anteisopentadecanoyl-lipoteichoic acid synthesis (n=24), linked, unsubstituted
   24 CDPglycerol + Diglucosyl-1,2 dianteisopentadecanoylglycerol ⇌ Anteisopentadecanoyllipoteichoic acid (n=24), linked, unsubstituted + 24 CMP + 24 H+  (cytosol)
   Genes: g.2778.peg.786

31. anteisopentadecanoyl-lipoteichoic acid synthesis (n=24), linked, N-acetylglucosamine substituted
   Anteisopentadecanoyllipoteichoic acid (n=24), linked, unsubstituted + 24 UDP-N-acetyl-alpha-D-glucosamine(2-) ⇌ Anteisopentadecanoyllipoteichoic acid (n=24), linked, N-acetyl-D-glucosamine + 24 H+ + 24 UDP  (cytosol)
   Genes: g.2778.peg.1542

32. anteisoheptadecanoyl-lipoteichoic acid synthesis (n=24), linked, unsubstituted
   24 CDPglycerol + Diglucosyl-1,2 dianteisoheptadecanoylglycerol ⇌ Anteisoheptadecanoyllipoteichoic acid (n=24), linked, unsubstituted + 24 CMP + 24 H+  (cytosol)
   Genes: g.2778.peg.786

33. anteisoheptadecanoyl-lipoteichoic acid synthesis (n=24), linked, N-acetylglucosamine substituted
   Anteisoheptadecanoyllipoteichoic acid (n=24), linked, unsubstituted + 24 UDP-N-acetyl-alpha-D-glucosamine(2-) ⇌ Anteisoheptadecanoyllipoteichoic acid (n=24), linked, N-acetyl-D-glucosamine + 24 H+ + 24 UDP  (cytosol)
   Genes: g.2778.peg.1542

34. isotetradecanoyl-lipoteichoic acid synthesis (n=24), linked, unsubstituted
   24 CDPglycerol + Diglucosyl-1,2 diisotetradecanoylglycerol ⇌ 24 CMP + 24 H+ + Isotetradecanoyllipoteichoic acid (n=24), linked, unsubstituted  (cytosol)
   Genes: g.2778.peg.786

35. isotetradecanoyl-lipoteichoic acid synthesis (n=24), linked, N-acetylglucosamine substituted
   Isotetradecanoyllipoteichoic acid (n=24), linked, unsubstituted + 24 UDP-N-acetyl-alpha-D-glucosamine(2-) ⇌ 24 H+ + Isotetradecanoyllipoteichoic acid (n=24), linked, N-acetyl-D-glucosamine + 24 UDP  (cytosol)
   Genes: g.2778.peg.1542

36. isopentadecanoyl-lipoteichoic acid synthesis (n=24), linked, unsubstituted
   24 CDPglycerol + Diglucosyl-1,2 diisopentadecanoylglycerol ⇌ 24 CMP + 24 H+ + Isopentadecanoyllipoteichoic acid (n=24), linked, unsubstituted  (cytosol)
   Genes: g.2778.peg.786

37. isopentadecanoyl-lipoteichoic acid synthesis (n=24), linked, N-acetylglucosamine substituted
   Isopentadecanoyllipoteichoic acid (n=24), linked, unsubstituted + 24 UDP-N-acetyl-alpha-D-glucosamine(2-) ⇌ 24 H+ + Isopentadecanoyllipoteichoic acid (n=24), linked, N-acetyl-D-glucosamine + 24 UDP  (cytosol)
   Genes: g.2778.peg.1542

38. isohexadecanoyl-lipoteichoic acid synthesis (n=24), linked, unsubstituted
   24 CDPglycerol + Diglucosyl-1,2 diisohexadecanoylglycerol ⇌ 24 CMP + 24 H+ + Isohexadecanoyllipoteichoic acid (n=24), linked, unsubstituted  (cytosol)
   Genes: g.2778.peg.786

39. isohexadecanoyl-lipoteichoic acid synthesis (n=24), linked, N-acetylglucosamine substituted
   Isohexadecanoyllipoteichoic acid (n=24), linked, unsubstituted + 24 UDP-N-acetyl-alpha-D-glucosamine(2-) ⇌ 24 H+ + Isohexadecanoyllipoteichoic acid (n=24), linked, N-acetyl-D-glucosamine + 24 UDP  (cytosol)
   Genes: g.2778.peg.1542

40. isoheptadecanoyl-lipoteichoic acid synthesis (n=24), linked, unsubstituted
   24 CDPglycerol + Diglucosyl-1,2 diisoheptadecanoylglycerol ⇌ 24 CMP + 24 H+ + Isoheptadecanoyllipoteichoic acid (n=24), linked, unsubstituted  (cytosol)
   Genes: g.2778.peg.786

41. isoheptadecanoyl-lipoteichoic acid synthesis (n=24), linked, N-acetylglucosamine substituted
   Isoheptadecanoyllipoteichoic acid (n=24), linked, unsubstituted + 24 UDP-N-acetyl-alpha-D-glucosamine(2-) ⇌ 24 H+ + Isoheptadecanoyllipoteichoic acid (n=24), linked, N-acetyl-D-glucosamine + 24 UDP  (cytosol)
   Genes: g.2778.peg.1542

42. UDP-N-acetylenolpyruvoylglucosamine reductase, EC 1.3.1.98
   H+ + NADPH + UDP-N-acetyl-3-O-(1-carboxyvinyl)-D-glucosamine → NADP+ + UDP-N-acetylmuramate  (cytosol)
   Genes: g.2778.peg.1544 or g.2778.peg.1516

43. UDP-N-acetylmuramoyl-L-alanine synthetase, EC 6.3.2.8
   L-alanine + ATP + UDP-N-acetylmuramate → ADP + H+ + phosphate + UDP-N-acetylmuramoyl-L-alanine  (cytosol)
   Genes: g.2778.peg.1523

44. UDP-N-acetylmuramoyl-L-alanyl-D-glutamate synthetase, EC 6.3.2.9
   ATP + D-Glutamate + UDP-N-acetylmuramoyl-L-alanine → ADP + H+ + phosphate + UDP-N-acetylmuramoyl-L-alanyl-D-glutamate  (cytosol)
   Genes: g.2778.peg.1001

45. UDP-N-acetylmuramoyl-L-alanyl-D-glutamyl-meso-2,6-diaminopimelate synthetase, EC 6.3.2.13
   meso-2,6-Diaminoheptanedioate + ATP + UDP-N-acetylmuramoyl-L-alanyl-D-glutamate → ADP + H+ + phosphate + UDP-N-acetylmuramoyl-L-alanyl-D-gamma-glutamyl-meso-2,6-diaminopimelate  (cytosol)
   Genes: g.2778.peg.84

46. UDP-N-acetylmuramoyl-L-alanyl-D-glutamyl-meso-2,6-diaminopimeloyl-D-alanyl-D-alanine synthetase, EC 6.3.2.10
   D-Alanyl-D-alanine + ATP + UDP-N-acetylmuramoyl-L-alanyl-D-gamma-glutamyl-meso-2,6-diaminopimelate → ADP + H+ + phosphate + UDP-N-acetylmuramoyl-L-alanyl-D-glutamyl-meso-2,6-diaminopimeloyl-D-alanyl-D-alanine  (cytosol)
   Genes: g.2778.peg.1217

47. Undecaprenyl diphosphate synthase, EC 2.5.1, 2.5.1.31, 2.5.1.
   Farnesyl diphosphate + 8 Isopentenyl diphosphate → 8 Diphosphate + Undecaprenyl diphosphate  (cytosol)
   Genes: g.2778.peg.394

Genes: g.2778.peg.1542, g.2778.peg.1127, g.2778.peg.1011, g.2778.peg.786, g.2778.peg.178, 649764.3.peg.1707, g.2778.peg.626, g.2778.peg.718, g.2778.peg.1306, g.2778.peg.1215, 649764.3.peg.1561, 649764.3.peg.1708, g.2778.peg.1621, g.2778.peg.1295, g.2778.peg.84, g.2778.peg.1593, g.2778.peg.1001, g.2778.peg.1523, g.2778.peg.1544, g.2778.peg.1516, g.2778.peg.1267, g.2778.peg.394, g.2778.peg.1217